reduced_model_S20 (LewisLabUCSD/iCHO3K): INOSITOL PHOSPHATE METABOLISM
Organism: an organism or community that the file does not name
47 reactions and 99 genes.

1. Phosphatidylinositol-3, 4, 5-Trisphosphate 3-Phosphatase (HMR_6584)
   h2o + 1-phosphatidyl-1d-myo-inositol 5-phosphate(3-) => phosphate + 1-phosphatidyl-1d-myo-inositol(1-)  (Golgi apparatus)
   Genes: LOC100753123 or Pten

2. Phosphatidylinositol N-Acetylglucosaminyltransferase (HMR_7185)
   udp-n-acetyl-d-glucosamine + 1-phosphatidyl-1d-myo-inositol(1-) => H+ + udp c9h11n2o12p2 + 6-(n-acetyl-alpha-d-glucosaminyl)-1-phosphatidyl-1d-myo-inositol(1-)  (endoplasmic reticulum)
   Genes: Pigq or Pigh or Pigc or Pyurf or Piga or LOC100769454 or Pigy

3. N-Acetylglucosaminylphosphatidylinositol Deacetylase (HMR_7186)
   h2o + 6-(n-acetyl-alpha-d-glucosaminyl)-1-phosphatidyl-1d-myo-inositol(1-) => acetate + 6-(alpha-d-glucosaminyl)-1-phosphatidyl-1d-myo-inositol  (endoplasmic reticulum)
   Genes: Pigl

4. HMR_7187
   palmitoyl-coa (n-c16:0coa) + 6-(alpha-d-glucosaminyl)-1-phosphatidyl-1d-myo-inositol => CoA + glucosaminyl-acylphosphatidylinositol  (endoplasmic reticulum)
   Genes: Pigw

5. Myo-Inositol-1-Phosphate Synthase (MI1PS), EC 5.5.1.4
   d-glucose 6-phosphate => 1d-myo-inositol 1-phosphate(2-)  (cytosol)
   Genes: Isyna1

6. myo-inositol 1-phosphatase (MI1PP), EC 3.1.3.25
   h2o + 1d-myo-inositol 1-phosphate(2-) => phosphate + myo-inositol  (cytosol)
   Genes: Impa1 or Impa2 or Mtmr1 or Mtmr2

7. 1D-Myo-Inositol-3-Phosphate Lyase (Isomerizing) (MI3PS), EC 5.5.1.4
   d-glucose 6-phosphate => 1d-myo-inositol 3-phosphate(2-)  (cytosol)
   Genes: Isyna1

8. myo-inositol 3-phosphatase (MI3PP), EC 3.1.3.25
   h2o + 1d-myo-inositol 3-phosphate(2-) => phosphate + myo-inositol  (cytosol)
   Genes: Impa1 or Impa2

9. phosphatidylinositol-3-phosphate 3-phosphatase, nuclear (PI3P3Pn)
   h2o + 1-phosphatidyl-1d-myo-inositol 3-phosphate(3-) => phosphate + 1-phosphatidyl-1d-myo-inositol(1-)  (nucleus)
   Genes: Pten

10. phosphatidylinositol 5-kinase, nuclear (PIK5n)
   atp c10h12n5o13p3 + 1-phosphatidyl-1d-myo-inositol(1-) => H+ + adp c10h12n5o10p2 + 1-phosphatidyl-1d-myo-inositol 5-phosphate(3-)  (nucleus)
   Genes: Pip5k1a or Pip5k1c or LOC100750926

11. HMR 6545 (HMR_6545)
   h2o + 1-phosphatidyl-1d-myo-inositol 3,5-bisphosphate(5-) => phosphate + 1-phosphatidyl-1d-myo-inositol 3-phosphate(3-)  (cytosol)
   Genes: Mtmr7 or Phpt1 or Mtmr1 or Mtmr2 or Tns2 or Nt5dc3 or Fig4 or Plppr5 or Nt5c or Sgpp1 or Ctdspl2 or Ptprq or Mtmr6 or Dusp11 or Ptpdc1 or Plpp7 or Sgpp2 or Mtmr14 or Inppl1 or Pmpca or Inpp5f or Nt5m or Plpp6 or Sacm1l or LOC100758361

12. phosphatidylinositol 3-phosphate 4-kinase (PI3P4K)
   atp c10h12n5o13p3 + 1-phosphatidyl-1d-myo-inositol 3-phosphate(3-) => H+ + adp c10h12n5o10p2 + 1-phosphatidyl-1d-myo-inositol 3,4-bisphosphate(5-)  (cytosol)
   Genes: LOC100750926 or Pip5k1a or Pip5k1c or Pip4k2b or Pip4k2a

13. Phosphatidylinositol-3, 4, 5-Trisphosphate 3-Phosphatase (PI34P3P), EC 3.1.3.64, 3.1.3.67
   h2o + 1-phosphatidyl-1d-myo-inositol 3,4-bisphosphate(5-) => phosphate + 1-phosphatidyl-1d-myo-inositol 4-phosphate(3-)  (cytosol)
   Genes: Pten or LOC100753123

14. phosphatidylinositol 4-phosphate phospholipase C (PI4PLC)
   h2o + 1-phosphatidyl-1d-myo-inositol 4-phosphate(3-) => H+ + Diacylglycerol + 1d-myo-inositol 1,4-bisphosphate  (cytosol)
   Genes: Plcz1 or Plcd3 or Plcxd2 or Plcd1 or Plce1 or Plcg2 or Plcb4 or Plcb1 or Plcb3 or Plcg1 or Plcl1 or Plcb2 or Plch2 or Plch1 or Plcd4

15. inositol-1,4-bisphosphate 1-phosphatase (MI14PP), EC 3.1.3.57
   h2o + 1d-myo-inositol 1,4-bisphosphate => phosphate + 1d-myo-inositol 4-phosphate(2-)  (cytosol)
   Genes: LOC100755639 or Inpp1

16. myo-inositol 4-phosphatase (MI4PP), EC 3.1.3.25
   h2o + 1d-myo-inositol 4-phosphate(2-) => phosphate + myo-inositol  (cytosol)
   Genes: Impa1 or Impa2

17. phosphatidylinositol 3,4-bisphosphate 5-kinase (PI34P5K)
   atp c10h12n5o13p3 + 1-phosphatidyl-1d-myo-inositol 3,4-bisphosphate(5-) => H+ + adp c10h12n5o10p2 + 1-phosphatidyl-1d-myo-inositol 3,4,5-trisphosphate(7-)  (cytosol)
   Genes: LOC100750926 or Pip5k1a or Pip5k1c

18. Phosphatidylinositol-3, 4, 5-Trisphosphate 3-Phosphatase (HMR_6558)
   h2o + 1-phosphatidyl-1d-myo-inositol 3,4,5-trisphosphate(7-) => phosphate + 1-phosphatidyl-1d-myo-inositol 3,5-bisphosphate(5-)  (cytosol)
   Genes: LOC100753123 or Pten

19. 1-Phosphatidylinositol-4-Phosphate 5-Kinase (HMR_6595)
   atp c10h12n5o13p3 + 1-phosphatidyl-1d-myo-inositol 3,5-bisphosphate(5-) => H+ + adp c10h12n5o10p2 + 1-phosphatidyl-1d-myo-inositol 3,4,5-trisphosphate(7-)  (cytosol)
   Genes: LOC100750926 or Pip5k1a or Pip5kl1 or Pip5k1c

20. phosphatidylinositol-3,4,5-trisphosphate 3-phosphatase (PI345P3P)
   h2o + 1-phosphatidyl-1d-myo-inositol 3,4,5-trisphosphate(7-) => phosphate + phosphatidylinositol 4,5-bisphosphate  (cytosol)
   Genes: Pten or LOC100753123

21. phosphatidylinositol-4,5-bisphosphate 4-phosphatase (PI45P4P)
   h2o + phosphatidylinositol 4,5-bisphosphate => phosphate + 1-phosphatidyl-1d-myo-inositol 5-phosphate(3-)  (cytosol)
   Genes: Pip4p1 or Pip4p2

22. Phosphatidylinositol-3, 4, 5-Trisphosphate 3-Phosphatase (HMR_6583)
   h2o + 1-phosphatidyl-1d-myo-inositol 5-phosphate(3-) => phosphate + 1-phosphatidyl-1d-myo-inositol(1-)  (cytosol)
   Genes: LOC100753123 or Pten

23. phosphatidylinositol 5-kinase (PIK5)
   atp c10h12n5o13p3 + 1-phosphatidyl-1d-myo-inositol(1-) => H+ + adp c10h12n5o10p2 + 1-phosphatidyl-1d-myo-inositol 5-phosphate(3-)  (cytosol)
   Genes: Pip5k1a or Pip5k1c or LOC100750926

24. phosphatidylinositol-5-phosphate 3-kinase (PI5P3K)
   atp c10h12n5o13p3 + 1-phosphatidyl-1d-myo-inositol 5-phosphate(3-) => H+ + adp c10h12n5o10p2 + 1-phosphatidyl-1d-myo-inositol 3,5-bisphosphate(5-)  (cytosol)
   Genes: (Pik3r1 and Pik3cb) or (Pik3r5 and Pik3cg) or (Pik3r1 and Pik3ca) or Pik3c2b or Pik3c2a or (Pik3cd and Pik3r2) or (Pik3r2 and Pik3cb) or Pik3c2g or (Pik3ca and LOC100774067) or Pik3cg or (Pik3cb and LOC100774067) or (Pik3cd and Pik3r1) or (Pik3r2 and Pik3ca) or Pik3c3 or (Pik3cd and LOC100774067)

25. phosphatidylinositol-5-phosphate 4-kinase (PI5P4K)
   atp c10h12n5o13p3 + 1-phosphatidyl-1d-myo-inositol 5-phosphate(3-) => H+ + adp c10h12n5o10p2 + phosphatidylinositol 4,5-bisphosphate  (cytosol)
   Genes: Pip4k2c or Pip4k2a or Pip4k2b

26. phosphatidylinositol 4,5-bisphosphate phospholipase C (PI45PLC)
   h2o + phosphatidylinositol 4,5-bisphosphate => H+ + Diacylglycerol + 1d myo inositol 1 4 5 trisphosphate c6h9o15p3  (cytosol)
   Genes: Plcz1 or Plcd3 or Plcxd2 or Plch1 or Plce1 or Plcg2 or Plcb4 or Plcb1 or Plcb3 or Plcg1 or Plcl1 or Plcd4 or Plcb2 or Plch2 or Plcd1

27. inositol-1,4,5-trisphosphate 3-kinase (MI145PK)
   atp c10h12n5o13p3 + 1d myo inositol 1 4 5 trisphosphate c6h9o15p3 => H+ + adp c10h12n5o10p2 + 1d myo inositol 1 3 4 5 tetrakisphosphate c6h8o18p4  (cytosol)
   Genes: Itpka or Itpkc or Itpkb

28. D-Myo-Inositol 1, 3, 4, 5-Tetrakisphosphate 3-Phosphohydrolase (HMR_6564)
   h2o + 1d myo inositol 1 3 4 5 tetrakisphosphate c6h8o18p4 => phosphate + 1d myo inositol 1 4 5 trisphosphate c6h9o15p3  (cytosol)
   Genes: Minpp1

29. inositol-1,4,5-trisphosphate 5-phosphatase (MI145PP)
   h2o + 1d myo inositol 1 4 5 trisphosphate c6h9o15p3 => phosphate + 1d-myo-inositol 1,4-bisphosphate  (cytosol)
   Genes: Inpp5d or Synj1 or Inppl1 or Inpp5j or Synj1 or Inpp5j or Inpp5b or Inpp5e or Inpp5a

30. inositol-1,3,4,5-trisphosphate 5-phosphatase (MI1345PP)
   h2o + 1d myo inositol 1 3 4 5 tetrakisphosphate c6h8o18p4 => phosphate + 1d-myo-inositol 1,3,4-trisphosphate  (cytosol)
   Genes: Inpp5d or Synj1 or Inppl1 or Inpp5j or Synj1 or Inpp5j or Inpp5b or Inpp5e or Inpp5a

31. ATP:1D-Myo-Inositol-1, 3, 4-Trisphosphate 5-Phosphotransferase (HMR_6566)
   atp c10h12n5o13p3 + 1d-myo-inositol 1,3,4-trisphosphate => H+ + adp c10h12n5o10p2 + 1d myo inositol 1 3 4 5 tetrakisphosphate c6h8o18p4  (cytosol)
   Genes: Itpk1

32. phosphatidylinositol phospholipase C (PIPLC)
   h2o + 1-phosphatidyl-1d-myo-inositol(1-) => H+ + Diacylglycerol + 1d-myo-inositol 1-phosphate(2-)  (cytosol)
   Genes: Plcb1 or Plcg2 or Plch1 or Plcd3 or Plcz1 or Plcd4 or Plch2 or Plcg1 or Plce1 or Plcxd2 or Plcb4 or Plcb3 or Plcl1 or Plcb2 or Plcd1

33. phosphatidylinositol-3,4,5-trisphosphate 5-phosphatase (PI345P5P)
   h2o + 1-phosphatidyl-1d-myo-inositol 3,4,5-trisphosphate(7-) => phosphate + 1-phosphatidyl-1d-myo-inositol 3,4-bisphosphate(5-)  (cytosol)
   Genes: Inpp5b or Inpp5j or Inpp5d or Inppl1 or Synj2 or Inpp5e or Synj1 or Inpp5j or Synj1 or Inpp5a

34. phosphatidylinositol 3-phosphate 5-kinase (PI3P5K)
   atp c10h12n5o13p3 + 1-phosphatidyl-1d-myo-inositol 3-phosphate(3-) => H+ + adp c10h12n5o10p2 + 1-phosphatidyl-1d-myo-inositol 3,5-bisphosphate(5-)  (cytosol)
   Genes: LOC100750926 or Pip5k1c or Pip5k1a or Pikfyve

35. ATP:1D-Myo-Inositol-Hexakisphosphate 5-Phosphotransferase (HMR_7652)
   atp c10h12n5o13p3 + Phytic acid => H+ + adp c10h12n5o10p2 + 5 diphosphoinositol pentakisphosphate c6h6o27p7  (cytosol)
   Genes: Ip6k2 or Ppip5k2 or Ip6k3 or Ppip5k1 or Ip6k1

36. ATP:1D-Myo-Inositol-5-Diphosphate-Pentakisphosphate Phosphotransferase (HMR_7656)
   atp c10h12n5o13p3 + h2o + 5 diphosphoinositol pentakisphosphate c6h6o27p7 => diphosphate + adp c10h12n5o10p2 + Phytic acid  (cytosol)
   Genes: Ppip5k2 or Ppip5k1

37. inositol-1,2,3,4,5,6-hexaphosphate 2-phosphatase (MI123456PP)
   h2o + Phytic acid => H+ + phosphate + myo-inositol 1,3,4,5,6-pentakisphosphate(10-)  (cytosol)
   Genes: Minpp1

38. inositol-1,3,4,5,6-pentakisphosphate 2-kinase (MI13456PK)
   atp c10h12n5o13p3 + myo-inositol 1,3,4,5,6-pentakisphosphate(10-) => adp c10h12n5o10p2 + Phytic acid  (cytosol)
   Genes: Ippk

39. diphosphoinositol-1,3,4,6-tetrakisphosphate diphosphohydrolase (PMI1346PH)
   h2o + Phytic acid => H+ + phosphate + myo-inositol 1,3,4,5,6-pentakisphosphate(10-)  (cytosol)
   Genes: Ip6k3 or Ip6k1 or LOC100758392 or Nudt4 or LOC103158569

40. 5-diphosphoinositol-1,2,3,4,6-pentakisphosphate diphosphohydrolase (PMI12346PH), EC 3.6.1.52
   h2o + 5 diphosphoinositol pentakisphosphate c6h6o27p7 => phosphate + Phytic acid  (cytosol)
   Genes: LOC100758392 or Nudt4 or LOC103158569 or Ip6k3 or Ip6k1

41. inositol hexakisphosphate kinase, nuclear (MINOHPKn), EC 2.7.4.21
   atp c10h12n5o13p3 + Phytic acid => H+ + adp c10h12n5o10p2 + 5 diphosphoinositol pentakisphosphate c6h6o27p7  (nucleus)
   Genes: Ip6k2 or Ip6k3 or Ip6k1

42. 5-diphosphoinositol-1,2,3,4,6-pentakisphosphate diphosphohydrolase, nuclear (PMI12346PHn), EC 3.6.1.52
   h2o + 5 diphosphoinositol pentakisphosphate c6h6o27p7 => phosphate + Phytic acid  (nucleus)
   Genes: Ip6k2 or Ip6k1 or Ip6k3 or Nudt4 or LOC100758392 or LOC103158569

43. diphosphoinositol-1,3,4,6-tetrakisphosphate diphosphohydrolase, nucleus (PMI1346PHn)
   h2o + Phytic acid => H+ + phosphate + myo-inositol 1,3,4,5,6-pentakisphosphate(10-)  (nucleus)
   Genes: Ip6k3 or Ip6k2 or Ip6k1 or LOC100758392 or LOC103158569

44. phosphatidylinositol-3,4,5-trisphosphate 3-phosphatase, nuclear (PI345P3Pn)
   h2o + 1-phosphatidyl-1d-myo-inositol 3,4,5-trisphosphate(7-) => phosphate + phosphatidylinositol 4,5-bisphosphate  (nucleus)
   Genes: Pten

45. phosphatidylinositol 4,5-bisphosphate 3-kinase, nuclear (PI45P3Kn)
   atp c10h12n5o13p3 + phosphatidylinositol 4,5-bisphosphate => H+ + adp c10h12n5o10p2 + 1-phosphatidyl-1d-myo-inositol 3,4,5-trisphosphate(7-)  (nucleus)

46. phosphatidylinositol-3,4-bisphosphate 3-phosphatase, nuclear (PI34P3Pn)
   h2o + 1-phosphatidyl-1d-myo-inositol 3,4-bisphosphate(5-) => phosphate + 1-phosphatidyl-1d-myo-inositol 4-phosphate(3-)  (nucleus)
   Genes: Pten

47. phosphatidylinositol 4-phosphate 3-kinase, nuclear (PI4P3Kn)
   atp c10h12n5o13p3 + 1-phosphatidyl-1d-myo-inositol 4-phosphate(3-) => H+ + adp c10h12n5o10p2 + 1-phosphatidyl-1d-myo-inositol 3,4-bisphosphate(5-)  (nucleus)